AGORA2 Escherichia coli LCT EC52: N-glycan degradation
Organism: Escherichia coli LCT EC52
7 reactions and 8 genes.

- CMP-N-acetyl-beta-neuraminate(2-) + alpha-N-acetylneuraminosyl-(2->3)-beta-D-galactosyl-(1->4)-beta-D-glucosylceramide(1-) <=> CMP + GD3 + H+ in the cytosol. CMP-N-acetylneuraminate:alpha-N-acetylneuraminyl-2,3-beta-D-galactoside alpha-2,8-N-acetylneuraminyltransferase, encoded by WP_000347211.1 or D833_RS0113935.
- alpha-N-Acetylneuraminyl-2,3-beta-D-galactosyl-R + CMP-N-acetyl-beta-neuraminate(2-) <=> alpha-N-Acetylneuraminyl-2,8-alpha-N-acetylneuraminyl-2,3-beta-D- galactosyl-R + CMP + H+ in the cytosol. CMP-N-acetylneuraminate:alpha-N-acetylneuraminyl-2,3-beta-D-galactoside alpha-2,8-N-acetylneuraminyltransferase, encoded by WP_000347211.1 or D833_RS0113935.
- N-acetylneuraminate + GT1b <=> GQ1 + H2O in the cytosol. Acylneuraminyl hydrolase, encoded by WP_000871498.1.
- N-acetylneuraminate + D-galactosyl-N-acylsphingosine + H+ <=> N-Acetylneuraminyl-Galactosylceramide + H2O in the cytosol. Acylneuraminyl hydrolase, encoded by WP_000871498.1.
- D-galactopyranose 1-phosphate + H2O <=> L-Galactose + phosphate in the cytosol. beta-L-galactose-1-phosphate phosphohydrolase, encoded by WP_001298457.1.
- ganglioside GM1 + H2O <=> N-Acetyl-D-galactosaminyl-1,4-beta-N-acetylneuraminyl-2,3-alpha-D- galactosyl-1,4-beta-D-glucosylceramide + D-Galactose in the cytosol. D-Galactosyl-N-acetyl-D-galactosaminyl-(N-acetylneuraminyl)-D- galactosyl-D-glucosylceramide galactohydrolase, encoded by WP_000177874.1 or D833_RS0113625.
- D-Galactosyl-1,4-beta-D-glucosyl-R + UDP-D-galactose(2-) <=> D-Galactosyl-1,3-beta-D-galactosyl-1,4-beta-D-glucosyl-R + H+ + UDP in the cytosol. UDP-alpha-D-galactose:D-galactosyl-(1->4)-beta-D-glucosyl-R 3-beta-galactosyltransferase, encoded by WP_000139678.1 or D833_RS0122770.